One subsystem of Path2Models BMID000000140384, a genome-scale metabolic model of Mycobacterium africanum (strain GM041182): 9 reactions and 11 genes.
The model assigns no subsystems; reactions are grouped by the KEGG pathway of their KEGG reaction, so a group may be only a fragment of its pathway. Arrows are two-way because the pipeline did not curate directions.

1. Hydrogen selenide:NADP+ oxidoreductase, EC 1.8.1.2, 1.8.1.9
   2 H(+) + 3 H2O + 3 NADP(+) + hydrogen selenide <-> 5 H(+) + selenous acid + 3 NADPH  (intracellular)
   Genes: MAF_39280

2. R09367
   H(+) + selenous acid + 4 glutathione <-> glutathione disulfide(2-) + 3 H2O + selenodiglutathione(2-)  (intracellular)

3. L-selenocysteine selenide-lyase (L-alanine-forming), EC 4.4.1.16
   H(+) + L-alanine zwitterion + an oxidized electron acceptor + hydrogen selenide <-> AH2 + L-selenocysteine zwitterion  (intracellular)
   Genes: MAF_14860

4. ATP:selenate adenylyltransferase, EC 2.7.7.4
   2 H(+) + selenic acid + ATP <-> 2 H(+) + diphosphate(3-) + adenosine 5'-phosphoselenate  (intracellular)
   Genes: MAF_13060 or MAF_13070 or MetaCyc_GJCK_1318_MONOMER or MetaCyc_GJCK_1319_MONOMER

5. Selenomethionine:tRNAMet ligase (AMP-forming), EC 6.1.1.10
   diphosphate(3-) + AMP + Sem-tRNA(Met) <-> L-selenomethionine + ATP + tRNA(Met)  (intracellular)
   Genes: MAF_10170

6. 5-methyltetrahydropteroyltri-L-glutamate:L-selenohomocysteine Se-methyltransferase, EC 2.1.1.13, 2.1.1.14
   5 H(+) + L-selenomethionine + tetrahydropteroyltri-L-glutamate(4-) <-> 5 H(+) + selenohomocysteine + 5-methyltetrahydropteroyltri-L-glutamate(4-)  (intracellular)
   Genes: MAF_11490 or MetaCyc_GJCK_1161_MONOMER

7. Selenocystathionine L-homocysteine-lyase (deaminating), EC 4.4.1.8
   2 H(+) + NH4(+) + pyruvate + selenohomocysteine <-> 2 H(+) + L-selenocystathionine + H2O  (intracellular)
   Genes: MAF_00750 or MAF_23010

8. Se-methyl-L-selenocysteine methaneselenol-lyase (deaminating; pyruvate-forming), EC 4.4.1.16
   H2O + Se-methyl-L-selenocysteine zwitterion <-> NH4(+) + pyruvate + methylselenol  (intracellular)
   Genes: MAF_14860

9. methaneselenol:NADP+ oxidoreductase, EC 1.8.1.9
   2 H2O + 2 NADP(+) + methylselenol <-> 2 H(+) + Methylselenic acid + 2 NADPH  (intracellular)
   Genes: MAF_39280

Subsystem: Selenocompound metabolism